Ochrobactrum_A_rhizosphaerae_MAG_03_testmultiplegenomes (TheMEMOLab/SalmonMicrobialGenomeAtlas_SMGA): Fatty Acid Degradation
Organism: an organism or community that the file does not name
12 reactions and 13 genes.
The model file names no subsystems; reactions are grouped by the subsystem or pathway that their identifiers have in BiGG, VMH, KEGG or MetaCyc, so a group may be only a fragment of its pathway.

- 2 Acetyl-CoA -> CoA + Acetoacetyl-CoA in the cytosol. Acetyl CoA acetyl CoA C acetyltransferase (EC 2.3.1.9), encoded by (Ochrobactrum_A_rhizosphaerae_MAG_03__testmultiplegenomes.RAST.CDS.3336 or Ochrobactrum_A_rhizosphaerae_MAG_03__testmultiplegenomes.RAST.CDS.3030 or Ochrobactrum_A_rhizosphaerae_MAG_03__testmultiplegenomes.RAST.CDS.2202 or Ochrobactrum_A_rhizosphaerae_MAG_03__testmultiplegenomes.RAST.CDS.2977) or (Ochrobactrum_A_rhizosphaerae_MAG_03__testmultiplegenomes.RAST.CDS.3336 or Ochrobactrum_A_rhizosphaerae_MAG_03__testmultiplegenomes.RAST.CDS.3030).
- NAD+ + (S)-3-Hydroxybutanoyl-CoA <-> H+ + NADH + Acetoacetyl-CoA in the cytosol. S 3 Hydroxybutanoyl CoA NAD plus oxidoreductase (EC 1.1.1.211, 1.1.1.35), encoded by (Ochrobactrum_A_rhizosphaerae_MAG_03__testmultiplegenomes.RAST.CDS.3335 or Ochrobactrum_A_rhizosphaerae_MAG_03__testmultiplegenomes.RAST.CDS.2966) or (Ochrobactrum_A_rhizosphaerae_MAG_03__testmultiplegenomes.RAST.CDS.2965 or Ochrobactrum_A_rhizosphaerae_MAG_03__testmultiplegenomes.RAST.CDS.454 or Ochrobactrum_A_rhizosphaerae_MAG_03__testmultiplegenomes.RAST.CDS.1267).
- H+ + FAD + Palmitoyl-CoA (n-C16:0CoA) <-> FADH2 + Trans-Hexadec-2-enoyl-CoA in the cytosol. Palmitoyl CoA oxygen 2 oxidoreductase (EC 1.3.3.6, 1.3.8.9, 1.3.99.-), encoded by Ochrobactrum_A_rhizosphaerae_MAG_03__testmultiplegenomes.RAST.CDS.1919 or Ochrobactrum_A_rhizosphaerae_MAG_03__testmultiplegenomes.RAST.CDS.2964.
- H+ + FAD + Glutaryl-CoA mitochondria -> CO2 + FADH2 + Crotonoyl-CoA in the cytosol. Glutaryl CoA acceptor 2 3 oxidoreductase decarboxylating (EC 1.3.99.7), encoded by (Ochrobactrum_A_rhizosphaerae_MAG_03__testmultiplegenomes.RAST.CDS.2964 or Ochrobactrum_A_rhizosphaerae_MAG_03__testmultiplegenomes.RAST.CDS.1919) or Ochrobactrum_A_rhizosphaerae_MAG_03__testmultiplegenomes.RAST.CDS.57.
- FADH2 + Crotonoyl-CoA -> H+ + FAD + Butanoyl-CoA in the cytosol. Butanoyl CoA oxygen 2 oxidoreductase (EC 1.3.3.6, 1.3.8.1, 1.3.99.-), encoded by Ochrobactrum_A_rhizosphaerae_MAG_03__testmultiplegenomes.RAST.CDS.1919 or Ochrobactrum_A_rhizosphaerae_MAG_03__testmultiplegenomes.RAST.CDS.2964.
- (S)-3-Hydroxybutanoyl-CoA -> H2O + Crotonoyl-CoA in the cytosol. S 3 Hydroxybutanoyl CoA hydro lyase (EC 4.2.1.-, 4.2.1.17, 4.2.1.55), encoded by (Ochrobactrum_A_rhizosphaerae_MAG_03__testmultiplegenomes.RAST.CDS.454 or Ochrobactrum_A_rhizosphaerae_MAG_03__testmultiplegenomes.RAST.CDS.1267 or Ochrobactrum_A_rhizosphaerae_MAG_03__testmultiplegenomes.RAST.CDS.2965) or Ochrobactrum_A_rhizosphaerae_MAG_03__testmultiplegenomes.RAST.CDS.2802.
- (S)-3-Hydroxybutanoyl-CoA <-> 3hbcoa_R in the cytosol. S 3 Hydroxybutanoyl CoA 3 epimerase (EC 5.1.2.3), encoded by Ochrobactrum_A_rhizosphaerae_MAG_03__testmultiplegenomes.RAST.CDS.3335.
- H+ + FAD + Octanoyl-CoA (n-C8:0CoA) <-> FADH2 + Trans-Oct-2-enoyl-CoA in the cytosol. Octanoyl CoA oxygen 2 oxidoreductase (EC 1.3.3.6, 1.3.99.-, 1.3.99.13), encoded by Ochrobactrum_A_rhizosphaerae_MAG_03__testmultiplegenomes.RAST.CDS.2964 or Ochrobactrum_A_rhizosphaerae_MAG_03__testmultiplegenomes.RAST.CDS.1919.
- H+ + FAD + Dodecanoyl-CoA (n-C12:0CoA) <-> FADH2 + Trans-Dodec-2-enoyl-CoA in the cytosol. Lauroyl CoA acceptor 2 3 oxidoreductase (EC 1.3.3.6, 1.3.99.-, 1.3.99.13), encoded by Ochrobactrum_A_rhizosphaerae_MAG_03__testmultiplegenomes.RAST.CDS.2964 or Ochrobactrum_A_rhizosphaerae_MAG_03__testmultiplegenomes.RAST.CDS.1919.
- H+ + FAD + Tetradecanoyl-CoA (n-C14:0CoA) <-> FADH2 + Trans-Tetradec-2-enoyl-CoA in the cytosol. Tetradecanoyl CoA acceptor 2 3 oxidoreductase (EC 1.3.3.6, 1.3.99.-, 1.3.99.13), encoded by Ochrobactrum_A_rhizosphaerae_MAG_03__testmultiplegenomes.RAST.CDS.1919 or Ochrobactrum_A_rhizosphaerae_MAG_03__testmultiplegenomes.RAST.CDS.2964.
- H+ + FAD + Hexanoyl-CoA (n-C6:0CoA) <-> FADH2 + Trans-Hex-2-enoyl-CoA in the cytosol. Hexanoyl CoA acceptor 2 3 oxidoreductase (EC 1.3.3.6, 1.3.8.1, 1.3.99.-), encoded by Ochrobactrum_A_rhizosphaerae_MAG_03__testmultiplegenomes.RAST.CDS.1919 or Ochrobactrum_A_rhizosphaerae_MAG_03__testmultiplegenomes.RAST.CDS.2964.
- H+ + FAD + Decanoyl-CoA (n-C10:0CoA) <-> FADH2 + Trans-Dec-2-enoyl-CoA in the cytosol. Decanoyl CoA acceptor 2 3 oxidoreductase (EC 1.3.3.6, 1.3.99.-, 1.3.99.13), encoded by Ochrobactrum_A_rhizosphaerae_MAG_03__testmultiplegenomes.RAST.CDS.1919 or Ochrobactrum_A_rhizosphaerae_MAG_03__testmultiplegenomes.RAST.CDS.2964.